One subsystem of 37923.24 (emmamglass/ProbioticsAndWomensHealth), a genome-scale metabolic model of Rothia kristinae: 8 reactions and 13 genes.
The model file names no subsystems; reactions are grouped by the subsystem or pathway that their identifiers have in BiGG, VMH, KEGG or MetaCyc, so a group may be only a fragment of its pathway.
Gene identifiers with a prefix, such as dia:Dtpsy_1592, appear to be sequence matches in KEGG and can belong to other species.

1. cis-1,3-Dichloropropene chlorohydrolase, EC 3.8.1.5
   cis-1,3-Dichloropropene + H2O ⇌ H+ + Cl- + cis-3-Chloro-2-propene-1-ol  (cytosol)
   Genes: dia:Dtpsy_1592 or cwo:Cwoe_0102 or mll:B1R94_09055

2. 1,2-Dichloroethane halidohydrolase, EC 3.8.1.5
   Dutch liquid + H2O ⇌ 2-Chloroethanol + H+ + Cl-  (cytosol)
   Genes: dia:Dtpsy_1592 or cwo:Cwoe_0102 or mll:B1R94_09055

3. trans-1,3-Dichloropropene chlorohydrolase, EC 3.8.1.5
   trans-1,3-Dichloropropene + H2O ⇌ trans-3-Chloro-2-propene-1-ol + H+ + Cl-  (cytosol)
   Genes: dia:Dtpsy_1592 or cwo:Cwoe_0102 or mll:B1R94_09055

4. cis-3-Chloro-2-propene-1-ol:NAD+ oxidoreductase, EC 1.1.1.1
   cis-3-Chloro-2-propene-1-ol + NAD ⇌ cis-3-Chloroallyl aldehyde + NADH + H+  (cytosol)
   Genes: msm:MSMEG_6616 or kod:HBK84_06505 or bri:FDF13_06840 or halr:EFA46_010005 or ncl:C5F47_08205 or mdx:BTO20_12475

5. rxn06890, EC 1.2.1.3
   H2O + cis-3-Chloroallyl aldehyde → cis-3-Chloroacrylic acid + 3 H+  (cytosol)
   Genes: bme:BMEII0141

6. Reduced Ferredoxin:Acetylene Oxidoreductase (Atp-Hydrolysing), EC 1.18.6.1
   Ethyne + H2O + ATP + H+ + Reducedferredoxin ⇌ Ethylene + ADP + Phosphate + Oxidizedferredoxin  (cytosol)
   Genes: fpla:A4U99_06700 or mmq:MmarC5_1528

7. Chloroacetaldehyde:NAD+ oxidoreductase, EC 1.2.1.-, 1.2.1.3
   2-Chloroethanal + H2O + NAD ⇌ Chloroacetic acid + NADH + 2 H+  (cytosol)
   Genes: bme:BMEII0141

8. Formaldehyde dehydrogenase, EC 1.2.1.46
   H2O + NAD + Formaldehyde ⇌ NADH + Formate + 2 H+  (cytosol)
   Genes: malk:MalAC0309_0109

Subsystem: Chloroalkane and chloroalkene degradation